Pentose phosphate pathway in Streptococcus agalactiae LMG 14838
Subsystem of AGORA2 Streptococcus agalactiae LMG 14838, a genome-scale metabolic model of Streptococcus agalactiae LMG 14838, version 2.01. It holds 19 reactions and 38 genes.

- 5-Dehydro-D-gluconate + H+ + NADPH <=> D-gluconate + NADP+ in the cytosol. 5-dehydro-D-gluconate reductase (EC 1.1.1.69), encoded by dhuD [WP_000139173.1].
- ATP + 2-deoxy-D-ribose => 2-deoxy-D-ribose 5-phosphate(2-) + ADP + H+ in the cytosol. Deoxyribokinase (EC 2.7.1.15), encoded by SAG0137_RS23120 or WP_000065860.1.
- 2-deoxy-D-ribose 5-phosphate(2-) <=> Acetaldehyde + Glyceraldehyde 3-phosphate in the cytosol. 2-Deoxy-D-ribose-5-phosphate acetaldehyde-lyase (EC 4.1.2.4), encoded by SAG0137_RS14010.
- 2-Dehydro-3-deoxy-D-gluconate 6-phosphate <=> Glyceraldehyde 3-phosphate + Pyruvate in the cytosol. 2-dehydro-3-deoxy-D-gluconate-6-phosphate (EC 4.1.2.14), encoded by (SAG0137_RS18445 or SAG0137_RS21850) and (SAG0137_RS21850 or SAG0137_RS18445).
- Glyceraldehyde 3-phosphate + Sedoheptulose 7-phosphate <=> D-Erythrose 4-phosphate + D-Fructose 6-phosphate in the cytosol. Transaldolase (EC 2.2.1.2), encoded by (SAG0137_RS20955 or SAG0137_RS14890 or SAG0137_RS21625 or fsa [WP_000873297.1]) or WP_000140346.1.
- Sedoheptulose 1,7-bisphosphate <=> Dihydroxyacetone phosphate + D-Erythrose 4-phosphate in the cytosol. Sedoheptulose 1,7-bisphosphate D-glyceraldehyde-3-phosphate-lyase (EC 4.1.2.13), encoded by SAG0137_RS23160.
- D-Erythrose 4-phosphate + D-xylulose 5-phosphate(2-) <=> D-Fructose 6-phosphate + Glyceraldehyde 3-phosphate in the cytosol. Transketolase (EC 2.2.1.1), encoded by (WP_001203825.1 or tkt [WP_000141866.1] or SAG0137_RS20695) or SAG0137_RS21225 or SAG0137_RS21220.
- alpha-D-Ribose 5-phosphate + D-xylulose 5-phosphate(2-) <=> Glyceraldehyde 3-phosphate + Sedoheptulose 7-phosphate in the cytosol. Transketolase (EC 2.2.1.1), encoded by (tkt [WP_000141866.1] or WP_001203825.1 or SAG0137_RS20695) or SAG0137_RS21225 or SAG0137_RS21220.
- ATP + Sedoheptulose 7-phosphate => ADP + H+ + Sedoheptulose 1,7-bisphosphate in the cytosol. ATPSedoheptulose 7-phosphate 1-phosphotransferase (EC 2.7.1.11), encoded by SAG0137_RS19245 or SAG0137_RS21710.
- 2-Deoxy-D-ribose 1-phosphate <=> 2-deoxy-D-ribose 5-phosphate(2-) in the cytosol. 2-Deoxy-D-Ribose 1-Phosphate 1, 5-Phosphomutase Ec:5.4.2.7, encoded by WP_000077177.1_A or SAG0137_RS17770 or WP_000077177.1_B or SAG0137_RS14015.
- Sedoheptulose + ATP <=> Sedoheptulose 1-phosphate + ADP + H+ in the cytosol. ATP:Sedoheptulose 1-Phosphotransferase (EC 2.7.1.3), encoded by SAG0137_RS19200.
- alpha-D-Ribose 1-phosphate <=> alpha-D-Ribose 5-phosphate in the cytosol. Phosphopentomutase (EC 5.4.2.-, 5.4.2.2, 5.4.2.7), encoded by WP_000077177.1_A or SAG0137_RS17770 or WP_000077177.1_B or SAG0137_RS14015.
- ATP + alpha-D-Ribose 5-phosphate <=> AMP + H+ + 5-Phospho-alpha-D-ribose 1-diphosphate in the cytosol. Phosphoribosylpyrophosphate Synthetase (EC 2.7.6.1), encoded by SAG0137_RS23745 or SAG0137_RS18220.
- alpha-D-Ribose 5-phosphate <=> D-ribulose 5-phosphate(2-) in the cytosol. Ribose-5-Phosphate Isomerase (EC 5.3.1.6), encoded by SAG0137_RS17765 or rpiA [WP_000343882.1].
- D-ribulose 5-phosphate(2-) <=> D-xylulose 5-phosphate(2-) in the cytosol. Ribulose 5-Phosphate 3-Epimerase (EC 5.1.3.1), encoded by (SAG0137_RS21465 or WP_000106179.1 or SAG0137_RS14895) or (WP_000139163.1 or SAG0137_RS17685).
- phosphate + D-xylulose 5-phosphate(2-) => Acetyl phosphate + Glyceraldehyde 3-phosphate + H2O in the cytosol. D-Xylulose 5-phosphate D-glyceraldehyde-3-phosphate-lyase (EC 4.1.2.22), encoded by SAG0137_RS21575 or WP_001288412.1.
- ATP + D-ribose => ADP + H+ + alpha-D-Ribose 5-phosphate in the cytosol. Ribokinase (EC 2.7.1.15), encoded by SAG0137_RS23120 or WP_000065860.1.
- ATP + D-ribulose => ADP + H+ + D-ribulose 5-phosphate(2-) in the cytosol. D-Ribulokinase (EC 2.7.1.47), encoded by SAG0137_RS19600 or WP_000280427.1.
- ATP + D-xylulose => ADP + H+ + D-xylulose 5-phosphate(2-) in the cytosol. Xylulokinase (EC 2.7.1.17), encoded by SAG0137_RS21595.

Genes: dhuD, SAG0137_RS23120, WP_000065860.1, SAG0137_RS14010, SAG0137_RS18445, SAG0137_RS21850, SAG0137_RS23160, SAG0137_RS19200, SAG0137_RS19245, SAG0137_RS21710, WP_000077177.1_A, SAG0137_RS17770, WP_000077177.1_B, SAG0137_RS14015, SAG0137_RS23745, SAG0137_RS18220, SAG0137_RS19600, WP_000280427.1, SAG0137_RS21465, WP_000106179.1, SAG0137_RS14895, WP_000139163.1, SAG0137_RS17685, SAG0137_RS17765, rpiA, SAG0137_RS20955, SAG0137_RS14890, SAG0137_RS21625, fsa, WP_000140346.1, tkt, WP_001203825.1, SAG0137_RS20695, SAG0137_RS21225, SAG0137_RS21220, SAG0137_RS21575, WP_001288412.1, SAG0137_RS21595